One subsystem of AGORA2 Bacteroides vulgatus ERR1203951, a genome-scale metabolic model of Bacteroides vulgatus ERR1203951, version 2.01: 8 reactions and 7 genes.

reaction | equation | compartment | EC | gene rule | PMID
anthranilate synthase | chorismate + L-glutamine → anthranilate + L-glutamate + H+ + Pyruvate | cytosol | 4.1.3.27 | ERR1203951.contigs.RAST.CDS.1383 and ERR1203951.contigs.RAST.CDS.1384 | -
anthranilate phosphoribosyltransferase | anthranilate + 5-Phospho-alpha-D-ribose 1-diphosphate → Diphosphate + N-(5-Phospho-D-ribosyl)anthranilate | cytosol | 2.4.2.18 | ERR1203951.contigs.RAST.CDS.1382 | -
phosphoribosylanthranilate isomerase | N-(5-Phospho-D-ribosyl)anthranilate ⇌ 1-(2-Carboxyphenylamino)-1-deoxy-D-ribulose 5-phosphate | cytosol | 5.3.1.24 | ERR1203951.contigs.RAST.CDS.1380 | -
indole-3-glycerol-phosphate synthase | 1-(2-Carboxyphenylamino)-1-deoxy-D-ribulose 5-phosphate + H+ → C-(3-Indolyl)-glycerol 3-phosphate + CO2 + H2O | cytosol | 4.1.1.48 | ERR1203951.contigs.RAST.CDS.1381 | -
tryptophan synthase (indoleglycerol phosphate) | C-(3-Indolyl)-glycerol 3-phosphate + L-serine → Glyceraldehyde 3-phosphate + H2O + L-tryptophan | cytosol | 4.2.1.20 | ERR1203951.contigs.RAST.CDS.1379 and ERR1203951.contigs.RAST.CDS.1385 | -
(1S,2R)-1-C-(indol-3-yl)glycerol 3-phosphate | C-(3-Indolyl)-glycerol 3-phosphate ⇌ Glyceraldehyde 3-phosphate + Indole | cytosol | 4.2.1.20 | ERR1203951.contigs.RAST.CDS.1385 and ERR1203951.contigs.RAST.CDS.1379 | -
tryptophan synthase (indole) | Indole + L-serine → H2O + L-tryptophan | cytosol | 4.2.1.122, 4.2.1.20 | ERR1203951.contigs.RAST.CDS.1385 and ERR1203951.contigs.RAST.CDS.1379 | -
anthranilate synthase 2 | chorismate + Ammonium → anthranilate + H2O + H+ + Pyruvate | cytosol | 4.1.3.27 | ERR1203951.contigs.RAST.CDS.1383 and ERR1203951.contigs.RAST.CDS.1384 | -

Genes: ERR1203951.contigs.RAST.CDS.1382, ERR1203951.contigs.RAST.CDS.1383, ERR1203951.contigs.RAST.CDS.1384, ERR1203951.contigs.RAST.CDS.1381, ERR1203951.contigs.RAST.CDS.1380, ERR1203951.contigs.RAST.CDS.1379, ERR1203951.contigs.RAST.CDS.1385

Subsystem: Tryptophan metabolism